Exchange/demand reaction in Escherichia coli P0299438 7
Subsystem of AGORA2 Escherichia coli P0299438 7, a genome-scale metabolic model of Escherichia coli P0299438 7, version 2.01. It holds 576 reactions and 104 genes.

- ATP + H2O -> ADP + H+ + phosphate in the cytosol. Demand for ATP, Cytosolic, no gene assigned. MetaNetX MNXR892.
- -> DNA replication in the cytosol. DNA replication, encoded by ECP02994387_RS03700 and ECP02994387_RS22005 and unknown genes and ECP02994387_RS06675 and ECP02994387_RS11485 and ECP02994387_RS06880 and ECP02994387_RS02355 and ECP02994387_RS03710 and ECP02994387_RS03160 and ECP02994387_RS17655 and ECP02994387_RS20575 and ECP02994387_RS03695 and ECP02994387_RS16705 and ECP02994387_RS10360 and ECP02994387_RS06845 and unknown gene and ECP02994387_RS20020 and unknown genes and (ECP02994387_RS01555 or ECP02994387_RS23545 or ECP02994387_RS0123550).
- -> Protein biosynthesis in the cytosol. Protein biosynthesis, encoded by ECP02994387_RS04500 and ECP02994387_RS01915 and ECP02994387_RS02000 and ECP02994387_RS22775 and ECP02994387_RS02135 and unknown gene and ECP02994387_RS20010 and ECP02994387_RS0123760 and ECP02994387_RS06065 and ECP02994387_RS01945 and ECP02994387_RS09880 and ECP02994387_RS02005 and ECP02994387_RS22075 and ECP02994387_RS01980 and ECP02994387_RS04495 and ECP02994387_RS00830 and ECP02994387_RS0125985 and ECP02994387_RS14255 and ECP02994387_RS01965 and ECP02994387_RS04100 and ECP02994387_RS03690 and ECP02994387_RS01875 and ECP02994387_RS01985 and ECP02994387_RS15190 and ECP02994387_RS10595 and ECP02994387_RS01995 and ECP02994387_RS14795 and ECP02994387_RS01890 and ECP02994387_RS05875 and ECP02994387_RS02140 and (ECP02994387_RS01900 or ECP02994387_RS21415) and ECP02994387_RS01910 and ECP02994387_RS09450 and ECP02994387_RS01990 and ECP02994387_RS18640 and ECP02994387_RS01930 and ECP02994387_RS01940 and ECP02994387_RS06680 and ECP02994387_RS09435 and ECP02994387_RS06170 and ECP02994387_RS01920 and ECP02994387_RS05650 and unknown gene and ECP02994387_RS12680 and ECP02994387_RS09170 and ECP02994387_RS14790 and ECP02994387_RS01885 and ECP02994387_RS14785 and ECP02994387_RS01960 and ECP02994387_RS13585 and ECP02994387_RS06070 and ECP02994387_RS05435 and ECP02994387_RS13465 and ECP02994387_RS17705 and ECP02994387_RS01975 and (ECP02994387_RS21410 or ECP02994387_RS02350) and (ECP02994387_RS07420 or ECP02994387_RS08160) and ECP02994387_RS01895 and ECP02994387_RS14800 and ECP02994387_RS00840 and ECP02994387_RS01935 and ECP02994387_RS05645 and ECP02994387_RS21985 and ECP02994387_RS18455 and ECP02994387_RS14805 and ECP02994387_RS12075 and unknown gene and ECP02994387_RS02130 and ECP02994387_RS01950 and ECP02994387_RS04105 and ECP02994387_RS01955 and unknown gene and ECP02994387_RS01970 and ECP02994387_RS00835 and ECP02994387_RS01845 and ECP02994387_RS01925 and ECP02994387_RS05870.
- -> RNA transcription in the cytosol. RNA transcription, encoded by ECP02994387_RS06725 and ECP02994387_RS01880 and ECP02994387_RS06670 and ECP02994387_RS02120 and unknown gene and ECP02994387_RS02125 and ECP02994387_RS09615 and ECP02994387_RS06150 and unknown gene and ECP02994387_RS11060 and unknown gene and ECP02994387_RS09445 and ECP02994387_RS03685.
Boundary reactions, cytosol, leaves the system: 4-Hydroxy-benzyl alcohol; 5-deoxyribose; 5-Methylthio-D-ribose; S-Adenosyl-4-methylthio-2-oxobutanoate; glycolaldehyde; Hydroquinone; Sodium; Biotin; 5-Deoxyadenosine; glycine betaine; KDO(2)-lipid IV(A) with laurate; [ThiS protein].
Boundary reactions, cytosol, both ways: 4,5-dihydroxy-2,3-pentanedione; Produced biomass; Peptidoglycan polymer (n-1 subunits); 5,6-Dimethylbenzimidazole; Sulfur; Thiocarboxy-[ThiS protein].
Boundary reactions, extracellular space, both ways: 1,5-Diaminopentane; 1-hydroxy S-ibuprofen; 1-hydroxy S-ibuprofen-glucuronide; 1-OH-midazolam-glucuronide; 1-OH-midazolam; 2-Dehydro-3-deoxy-D-gluconate; 2-Demethylmenaquinone 8; 2-hydroxy-atorvastatin-acid / ortho-hydroxy-atorvastatin acid; 2-hydroxy-atorvastatin-acyl-glucuronide; 2-hydroxy-atorvastatin-lactone / ortho-hydroxy-atorvastatin lactone; 2-hydroxy-atorvastatin-lactone-glucuronide; 2-hydroxy-S-ibuprofen; 2-hydroxy S-ibuprofen-glucuronide; 2-Oxobutanoate; 2-Hydroxycarbamazepine; 2-Hydroxy Carbamazepine Glucuronide; 2-Hydroxymetronidazole; 2-Hydroxymetronidazole Glucuronide; (3,4-dihydroxyphenyl)acetate; L-dopa; 3-hydroxy S-ibuprofen; 3-hydroxy S-ibuprofen-glucuronide; 3-Hydroxyphenylacetate; 3-methoxy-acetaminophen; 3-Hydroxycarbamazepine; 3-Hydroxy Carbamazepine Glucuronide; 3-Hydroxydesloratadine; 3-Hydroxydesloratadine Glucuronide; 3-Hydroxy N-Desethylamiodarone (3-Hydroxy_MDEA) (M8); 3-Hydroxy N-Desethylamiodarone Glucuronide (3-Hydroxy_MDEA_Glc) (M15); 3-Hydroxymorphinan; 3-Hydroxymorphinan O-Glucuronide; 4-Aminobutanoate; 4-Aminobenzoate; 4-Dehydroxytempol; 4-Dehydroxytempol 1-O-Glucuronide; 4-OH-midazolam-glucuronide; 4-Hydroxydiclofenac; 4-Hydroxydiclofenac Glucuronide; 4-Hydroxybenzyl Ketoprofen; 4-Hydroxybenzyl Ketoprofen Glucuronide; 4-Hydroxy Levamisole (M1); 4-Hydroxy Levamisole Glucuronide; 4-Hydroxymethamphetamine; 4-Hydroxymethamphetamine Glucuronide; 4-Hydroxypropanolol; 4-Hydroxypropranolol Glucuronide; 4-Hydroxytriazolam; 4-Hydroxy Triazolam Glucuronide; 4-Hydroxyvoriconazole; 4-Hydroxyvoriconazole Glucuronide; 4-OH-midazolam; 5-Aminosalicylic Acid (Mesalamine); 5-Fluorouracil; 5-Methyltetrahydrofolate; 5-Hydroxy-Sulfapyridine; 5-Hydroxy-Sulfapyridine-O-Glucuronide; 5-hydroxy-fluvastatin; 5-hydroxy-fluvastatin-glucuronide; 6-beta-OH-gliclazide; 6-beta-OH-gliclazide-glucuronide; 6-hydroxy-fluvastatin; 6-hydroxy-fluvastatin-glucuronide; 7-Aminoclonazepam; 7-beta-OH-gliclazide; 7-beta-OH-gliclazide-glucuronide; 7-Dehydrochenodeoxycholate; 3alpha,12alpha-Dihydroxy-7-oxo-5beta-cholanate; 7-hydroxy-Efavirenz; 7-hydroxy-Efavirenz Glucuronide; 8,14-Dihydroxyefavirenz; 8,14-Dihydroxyefavirenz Glucuronide; 8-hydroxy-Efavirenz; 8-hydroxy-Efavirenz Glucuronide; chenodeoxycholate; L-cysteate(1-); N-Hydroxylated Phenacetin; N-Hydroxylated Phenacetin Glucuronide; R-6-Hydroxywarfarin; R-6-Hydroxywarfarin Glucuronate; R-7-Hydroxywarfarin; R-7-Hydroxy Warfarin Glucuronate; R-8-Hydroxywarfarin; R-8-Hydroxywarfarin Glucuronate; S-4-Hydroxywarfarin; S-4-Hydroxywarfarin Glucuronate; S-6-Hydroxywarfarin; S-6-Hydroxywarfarin Glucuronate; Acetate; N-Acetyl-5-Aminosalicylic Acid; Acetyl 4-Aminobenzoylglycine; Acetyl 4-Aminobenzoylglycine Glucuronide; Acetaldehyde; N-acetyl-D-glucosamine; N-Acetylisoniazid; acetaminophen/ paracetamol; Acetaminophen Glucuronide; Acetaminophen glucuronide; Adenosine; Adenosylcobalamin; 2-Oxoglutarate; D-alanine; L-alanine; L-alanyl-L-aspartate; L-alanyl-L-glutamine; L-alanyl-L-glutamate; L-alanylglycine; L-alanyl-L-histidine; L-alanyl-L-leucine; L-alanyl-L-threonine; Allantoin; 4-Hydroxyalprazolam; 4-Hydroxyalprazolam Glucuronide; Alpha-Hydroxyalprazolam; Alpha-Hydroxyalprazolam Glucuronide; Desmethylalfentanil (AM14); Desmethylalfentanil Glucuronide (AM14 Glucuronide); AM1c (cyclosporine); AM1c-glucuronide (cyclosporine); N-(4-Hydroxyphenyl)Propanamide (AM5); N-(4-Hydroxyphenyl)Propanamide Glucuronide (AM5 Glucuronide); Desmethylnoralfentanil (AM6); Desmethylnoralfentanil Glucuronide (AM6 Glucuronide); Amiodarone; Carboxylamiodarone (M12); Carboxylamiodarone Glucuronide (M19); Amiodarone Glucuronide (M16); 4-Aminobenzoylglycine; 4-Aminobenzoylglycine Glucuronide; Oxidation Product Of M3 M6; Amantadine M6 Glucuronide; 7-Amino Nitrozepam; L-arabinose; Arbutin; L-arginine; L-asparagine; arsenite; arsenate; L-aspartate; atorvastatin-acid; atorvastatin-acyl-glucuronide / G2; atorvastatin-ether-glucuronide -G1; atorvastatin-lactone; atorvastatin-lactone-ether-glucuronide / G3; (Bis-(P-Hydroxyphenyl)-Pyridyl-2-Methane; Bis-(P-Hydroxy-Phenyl)-Pyridyl-2-Methane Glucuronide; BILR 355; BILR M10; BILR M12; BILR M14.
Boundary reactions, extracellular space, both ways: BILR M15; BILR M16; BILR M7; Bosentan; Bosentan Glucuronide; Biotin; butanesulfonate; benzoate; Benzoic Acid Glucuronide; Benzamide; calcium(2+); S-carboxy ibuprofen; S-carboxy ibuprofen glucuronide; Cob(I)alamin; Cob(II)alamin; Carbamazepine; Carbamazepine Glucuronide; Cadmium; CD6168; CD6168 Glucuronide; cellobiose; L-cysteinylglycine; Chloramphenicol; Chloramphenicol 3-Glucuronide; Choline; Cholate; Citrate; Chloride; Celecoxib; Carboxycelecoxib; Carboxycelecoxib Glucuronide; Celecoxib Glucuronide; Clopidogrel Carboxylic Acid; Clopidogrel Acyl-Beta-D-Glucuronide; Carbon dioxide; Co2+; L-Carnitine; cerivastatin-M1; cerivastatin-M23; cytosine; crotonobetaine; Cu2+; cerivastatin-M1-glucuronide; cerivastatin-M23-glucuronide; Cyanate; Cytidine; Clonazepam; Deaminated Amiodarone (M5); Deaminated Amiodarone Glucuronide (M14); 2-deoxyadenosine; Diclofenac; Diclofenac Acyl Glucuronide; Deoxycytidine; Di-N-Desethylamiodarone (DDEA); Di-N-Desethylamiodarone Glucuronide Conjugate (DDEA_Glc); Desmethylastemizole; Desmethylastemozole Glucuronide; Gemcitabine; 2,2-Difluorodeoxyuridine; Deoxyguanosine; 5,6-Dihydro-5-fluorouracil; 2,3-dihydroxicinnamic acid; 3-(2,3-Dihydroxyphenyl)propanoate; Digoxin; Digoxin 16-Glucuronide; Deoxyinosine; Deleobuvir; Deleobuvir Glucuronide; Dimethylamine; Dimethyl sulfide; Dimethyl sulfoxide; 5-O-Desmethyl Donepezil; 6-O-Desmethyldonepezil; Donepezil Metabolite M11; Donepezil Metabolite M12; Donepezil Metabolite M13; Donepezil Metabolite M14; Donepezil Metabolite M9; Etravarine Dihydroxylated (M4, M5, M6); Etravarine Dihydroxylated Glucuronide; Dihydroxyvoriconazole; Dihydroxyvoriconazole Glucuronide; Dopamine; 2-deoxy-D-ribose; Deoxyuridine; Dextrorphan; Dextrorphan O-Glucuronide; Efavirenz; Efavirenz Glucuronide; Eltrombopag; Eltrombopag Glucuronide (M2); Eltrombopag M3 (Glucuronide Conjugate); Eltrombopag M4 (Glucuronide Conjugate); Estradiol c; 17beta-estradiol 3-glucosiduronic acid; Estriol c; 16-Glucuronide-estriol; Estrone cytosol; estrone 3-glucosiduronic acid; Ethanolamine; ethanesulfonate; Ethanol; Ezetimibe; Ezetimibe Glucuronide; formaldehyde; 5-Fluorocytosine; Fe2+; Fe3+; Ferrichrome; Folate; Formate; D-Fructose; D-Fructuronate; L-Fucose 1-phosphate; Fumarate; fluvastatin; fluvstatin-glucuronide; des-isopropyl-dihydro-fluvastatin-tetranor; des-isopropyl-dihydro-fluvastatin-tetranor-glucuronide; D-Glucose 6-phosphate; D-Galactose; D-Galactarate; D-Galactonate; galactitol; D-Galacturonate; D-Glucosamine; gamma-butyrobetaine; glucuronide-conjugate of 3-methoxy-acetaminophen; D-glucose; D-gluconate; D-glucarate(2-); D-glucuronate; L-glutamine; Galantamine; Galantamine Glucuronide; L-glutamate; Glycine; Glycyl-L-asparagine; Glycyl-L-aspartate; glycine betaine; Glycerol; Glycerol 3-phosphate; glycolate; Gly-Cys; Glycyl-L-glutamine; Glycyl-L-glutamate; Glycylleucine; Glycyl-L-methionine; Glycylphenylalanine; Glycylproline.
Boundary reactions, extracellular space, both ways: Glycyl-L-tyrosine; Gemfibrozil; Gemfibrozil 1-O-Beta-Glucuronide; Gemfibrozil M1 (4-Ring Hydroxylated Metabolite); Gemfibrozil M2 (Benzyl Alcohol Metabolite); Gemfibrozil M3 (Benzoic Acid Metabolite); M3 Glucuronide; M2 Glucuronide; M1 Glucuronide; Guanosine; glucuronide-thiomethyl-acetaminophen conjugate; proton; Hydrogen; Water; Hexadecanoate (n-C16:0); hexanesulfonate; Hg2+; L-histidine; Hesperetin; Hesperetin 3,7-Diglucuronide; Hesperetin 3-O-Glucuronide (Aglycone Of Hesperidin); Hesperetin 3-O-Sulfate; Hesperetin 3-O-Glucuronide 7-Sulfate; Hesperetin 7-O-Glucuronide (Aglycone Of Hesperidin); Hesperetin 7-O-Sulfate; Hesperetin 7-O-Glucuronide 3-Sulfate; Hypoxanthine; ibuprofen-S; ibuprofen acyl glucuronide; L-Idonate; L-isoleucine; Indomethacin; Indomethacin Glucuronide; indole-3-acetate; Indole; Inosine; Indinavir; Indanyl Glucuronide M1; Isethionic acid; Isoniazid; Isosorbide 5-Mononitrate; Isosorbide 5-Mononitrate 2-Beta-D-Glucuronide; potassium; Ketoprofen (2-(3-Benzoylphenyl)Propionic Acid); Ketoprofen Glucuronide; D-lactate; L-lactate; Lactulose; Lactose; L-leucine; Losartan-E3174/ losartan-M6; Losartan; Losartan-N1-glucuronide; Losartan-M4 (glucuronide derivative); Losartan-N2-glucuronide / Losartan-M7; L-lysine; L-malate; Maltose; Maltohexaose; maltotriose; D-Mannose; D-Mannose 6-phosphate; mannotriose (beta-1,4); Midazolam; Midazolam Glucuronide; Midazolam-Glucuronide; Melibiose; methanol; D-Methionine; L-methionine; L-methionyl-L-alanine; L-methionine-R-sulfoxide; L-Methionine Sulfoxide; magnesium; Misonidazole; Misonidazole Glucuronide; Mn2+; D-Mannitol; 3-(n-Morpholino)Propanesulfonic Acid; Menaquinone 7; Menaquinone 8; Morphine; Morphine 3-Glucuronide; Morphine 6-Glucuronide; methanesulfonate; Metronidazole; Metronidazole Beta-D-Glucuronide; Sodium; Nicotinate; Nicotinamide; Nitrosochloramphenicol; Ammonium; NMN; Nitrite; Nitrate; Nisoldipine (M5); Nisoldipine (M5) Glucuronide; Norverapamil; Norverapamil Glucuronide; Nitrazepam, Benzalin, Neozepam; O2; octadecanoate (n-C18:0); O-Desmethylepigalantamine; O-Desmethylepigalantamine Glucuronide; O-Desmethylgalantamine; O-Desmethylgalantamine Glucuronide; Etravarine Monohydroxylated (M1, M2, M3); Etravarine Monohydroxylated Glucuronide (M7); P-Hydroxyphenobarbital; Phenobarbital O-Glucuronide; Ornithine; phenylacetate; Lead; p-Cresol; L-phenylalanine; Protoheme; p-hydroxyphenylpropionic acid; 3-(3-Hydroxyphenyl)Propionate Glucuronide; Phenacetin Glucuronide; hydrogenphosphate; Pimelate; (R)-Pantothenate; Propionate; Diphosphate; Phenylpropanoate; L-proline; Probenecid; Probenecid Acyl Beta-D-Glucuronide; Prontosil; Prontosil Glucuronide; Propranolol; Propranolol Glucuronide; Paroxetine Mi; Paroxetine Mii; Paroxetine Mii Glucuronide; Paroxetine Mi Glucuronide; Putrescine; pitavastatin; pitavastatin-glucuronide; pravastatin; pravastatin glucuronide; Pyridoxamine; Pyridoxal; Pyridoxine; Ubiquinone-8; R406; Lactam N-Glucuronide Of R406; R529; Glucuronide R529; R788 (Fostamatinib).
Boundary reactions, extracellular space, both ways: Regorafenib; regorafenib-N-ß-glucuronide; Repaglinide; Repaglinide Acyl-Beta-D-Glucuronide; D-ribose; Riboflavin; L-Rhamnose; SKF 104557 (N-Despropyl Ropinirole); SKF 104557 Carbamyl Glucuronide; SKF 96990; SKF 96990 Glucuronide; Hydroxy Ropinirole; SKF 89124 Glucuronide; rosuvastatin; rosuvastatin-glucuronide; Salicin; Sb-611855 (Intermediate Of M3); Sb_Y (Intermediate Of M4); D-glucitol; SCH 488128; SCH 57871; SCH 57871 Glucuronide; selenate; selenite; D-serine; L-serine; Nw 1689 (N-Dealkylated Safinamide); Nw 1689 Acyl Glucuronide; Sulfathiazole; Sulfathiazole Glucuronide; Siroheme; simvastatin-acyl-glucuronide; 2-Sulfamoylacetylphenol; 2-Sulfamoylacetylphenol Glucuronide; simvastatin dihydroxy acid form; SN-38; SN38 glucuronide; sulfate; Spermidine; Sulfinpyrazone; Sulfinpyrazone Glucuronide; Sulfinpyrazone Sulfone; Sulfinpyrazone Sulfone Glucuronide; Sitagliptin; Sitagliptin M3 (Ether Glucuronide Conjugate Of A Hydroxylated Derivative); Sitagliptin M4 (N-Carbomyl Glucuronide Conjugate); Succinate; Sucrose; sulfoacetate; D-Tagaturonate; N-(2-Methyl-3-Chlorophenyl)-Anthranilic Acid; Taurine; Troglitazone; Troglitazone Glucuronide; 5,6,7,8-Tetrahydrofolate; Thiamin; L-threonine; thiomethyl-sulphoxide-conjugate-acetaminophen; Thymidine; Tolfenamic Acid; Tolfenamic Acid 1A; Tolfenamic Acid 1B; Tolfenamic Acid 1X; Tolfenamic Acid 2; Tolfenamic Acid 2A; Tolfenamic Acid 3; Tolfenamic Acid 4; N-(2-Hydroxymethyl-3-Chlorophenyl)-Anthranilic Acid; N-(2-Hydroxymethyl-3-Chloro-4-Hydroxyphenyl)-Anthranilic Acid; N-(2-Formyl-3-Chlorophenyl) Anthranilic Acid; N-(2-Methyl-3- Chloro-4-Hydroxyphenyl)-Anthranilic Acid; Tolfenamic Acid M4A; N-(2-Methyl-3-Chloro-5-Hydroxyphenyl)-Anthranilic Acid; Tolfenamic Acid M5A; Tolfenamic Acid M5B; N-(2-Carboxy-3-Chlorophenyl)-Anthranilic Acid; N-(2-Methyl-3-Chloro-4-Metoxyphenyl)-Anthranilic Acid; Telmisartan; Telmisartan Glucuronide; trimethylamine; thiomethyl-conjugate-acetaminophen; Trimethylamine N-oxide; Tolcapone; Tolcapone N-Acetyl Amino Metabolite; Tolcapone N-Acetyl Amino Glucuronide; Tolcapone Amine Derivative; Tolcapone Amine Glucuronide; Tolcapone 3-Beta-D-Glucuronide; Tempol 1-O-Glucuronide And 4-O-Glucoside; Tempol 4-O-Glucoside; Tempol 4-O-Glucuronide; Tempol Hydroxylamine; Trehalose; L-tryptophan; thiomethyl-sulphoxide-acetaminophen-glucuronide; thiosulfate(2-); tetradecanoate (n-C14:0); L-tyrosine; uracil; Uridine; L-valine; Xanthine; aldehydo-D-xylose; Zinc.

Genes: ECP02994387_RS03700, ECP02994387_RS22005, ECP02994387_RS06675, ECP02994387_RS11485, ECP02994387_RS06880, ECP02994387_RS02355, ECP02994387_RS03710, ECP02994387_RS03160, ECP02994387_RS17655, ECP02994387_RS20575, ECP02994387_RS03695, ECP02994387_RS16705, ECP02994387_RS10360, ECP02994387_RS06845, ECP02994387_RS20020, ECP02994387_RS01555, ECP02994387_RS23545, ECP02994387_RS0123550, ECP02994387_RS04500, ECP02994387_RS01915, ECP02994387_RS02000, ECP02994387_RS22775, ECP02994387_RS02135, ECP02994387_RS20010, ECP02994387_RS0123760, ECP02994387_RS06065, ECP02994387_RS01945, ECP02994387_RS09880, ECP02994387_RS02005, ECP02994387_RS22075, ECP02994387_RS01980, ECP02994387_RS04495, ECP02994387_RS00830, ECP02994387_RS0125985, ECP02994387_RS14255, ECP02994387_RS01965, ECP02994387_RS04100, ECP02994387_RS03690, ECP02994387_RS01875, ECP02994387_RS01985, ECP02994387_RS15190, ECP02994387_RS10595, ECP02994387_RS01995, ECP02994387_RS14795, ECP02994387_RS01890, ECP02994387_RS05875, ECP02994387_RS02140, ECP02994387_RS01900, ECP02994387_RS21415, ECP02994387_RS01910, ECP02994387_RS09450, ECP02994387_RS01990, ECP02994387_RS18640, ECP02994387_RS01930, ECP02994387_RS01940, ECP02994387_RS06680, ECP02994387_RS09435, ECP02994387_RS06170, ECP02994387_RS01920, ECP02994387_RS05650, ECP02994387_RS12680, ECP02994387_RS09170, ECP02994387_RS14790, ECP02994387_RS01885, ECP02994387_RS14785, ECP02994387_RS01960, ECP02994387_RS13585, ECP02994387_RS06070, ECP02994387_RS05435, ECP02994387_RS13465, ECP02994387_RS17705, ECP02994387_RS01975, ECP02994387_RS21410, ECP02994387_RS02350, ECP02994387_RS07420, ECP02994387_RS08160, ECP02994387_RS01895, ECP02994387_RS14800, ECP02994387_RS00840, ECP02994387_RS01935, ECP02994387_RS05645, ECP02994387_RS21985, ECP02994387_RS18455, ECP02994387_RS14805, ECP02994387_RS12075, ECP02994387_RS02130, ECP02994387_RS01950, ECP02994387_RS04105, ECP02994387_RS01955, ECP02994387_RS01970, ECP02994387_RS00835, ECP02994387_RS01845, ECP02994387_RS01925, ECP02994387_RS05870, ECP02994387_RS06725, ECP02994387_RS01880, ECP02994387_RS06670, ECP02994387_RS02120, ECP02994387_RS02125, ECP02994387_RS09615, ECP02994387_RS06150, ECP02994387_RS11060, ECP02994387_RS09445, ECP02994387_RS03685